One subsystem of Path2Models BMID000000140818, a genome-scale metabolic model of Bacillus cereus (strain Q1): 12 reactions and 20 genes.
The model assigns no subsystems; reactions are grouped by the KEGG pathway of their KEGG reaction, so a group may be only a fragment of its pathway. Arrows are two-way because the pipeline did not curate directions.

reaction | equation | compartment | EC | gene rule | PMID
(S)-3-Hydroxybutanoyl-CoA hydro-lyase | H2O + crotonoyl-CoA(4-) <=> (S)-3-hydroxybutanoyl-CoA(4-) | intracellular | 4.2.1.-, 4.2.1.116, 4.2.1.17, 4.2.1.55 | BCQ_4332 or MetaCyc_GJ7M_968_MONOMER or MetaCyc_GJ7M_2416_MONOMER or MetaCyc_GJ7M_4320_MONOMER | -
(S)-3-Hydroxybutanoyl-CoA:NAD+ oxidoreductase | H(+) + NADH(2-) + acetoacetyl-CoA(4-) <=> (S)-3-hydroxybutanoyl-CoA(4-) + NAD(+) | intracellular | 1.1.1.157, 1.1.1.211, 1.1.1.35 | BCQ_4825 or BCQ_5184 | -
4-Trimethylammoniobutanal:NAD+ 1-oxidoreductase | H2O + NAD(+) + 4-trimethylammoniobutanal <=> 2 H(+) + NADH(2-) + 4-(trimethylammonio)butanoate | intracellular | 1.2.1.3, 1.2.1.47 | BCQ_1358 or BCQ_2670 or BCQ_3348 | -
L-erythro-3,5-diaminohexanoate:NAD+ oxidoreductase (deaminating) | H(+) + NADH(2-) + NH4(+) + (5S)-5-amino-3-oxohexanoic acid zwitterion <=> (3S,5S)-3,5-diammoniohexanoate + H2O + NAD(+) | intracellular | 1.4.1.11, 1.4.1.- | - | -
(3S)-3,6-Diaminohexanoate 5,6-aminomutase | (3S)-3,6-diammoniohexanoate <=> (3S,5S)-3,5-diammoniohexanoate | intracellular | 5.4.3.3 | - | -
Acetyl-CoA:acetyl-CoA C-acetyltransferase | CoA + acetoacetyl-CoA(4-) <=> 2 acetyl-CoA(4-) | intracellular | 2.3.1.16, 2.3.1.9 | BCQ_3424 or BCQ_3813 or BCQ_5185 | -
D-Lysine:2-oxocarboxylate aminotransferase | a 2-oxocarboxylate + D-lysinium(1+) <=> a D-amino acid + 6-amino-2-oxohexanoic acid zwitterion | intracellular | 2.6.1.21 | BCQ_2192 or BCQ_5062 | -
2-Oxoadipate:lipoamde 2-oxidoreductase(decarboxylating and acceptor-succinylating) | 2 H(+) + 2-oxoadipate(2-) + Enzyme N6-(lipoyl)lysine <=> CO(2) + [Dihydrolipoyllysine-residue succinyltransferase] S-glutaryldihydrolipoyllysine | intracellular | 1.2.4.2 | BCQ_1324 | -
Glutaryl-CoA:dihydrolipoamide S-succinyltransferase | dihydrolipoylprotein + glutaryl-CoA(5-) <=> CoA + [Dihydrolipoyllysine-residue succinyltransferase] S-glutaryldihydrolipoyllysine | intracellular | 2.3.1.61 | BCQ_1323 | -
L-lysine carboxy-lyase (cadaverine-forming) | H(+) + L-lysinium(1+) <=> CO(2) + cadaverine | intracellular | 4.1.1.18 | BCQ_3751 or MetaCyc_GJ7M_34_MONOMER | -
L-Lysine 2,3-aminomutase | L-lysinium(1+) <=> (3S)-3,6-diammoniohexanoate | intracellular | 5.4.3.2 | BCQ_2234 or MetaCyc_GJ7M_2221_MONOMER | -
L-3-Aminobutyryl-CoA ammonia-lyase | NH4(+) + crotonoyl-CoA(4-) <=> L-3-aminobutanoyl-CoA(3-) | intracellular | 4.3.1.14 | - | -

Genes: BCQ_4825, BCQ_5184, BCQ_4332, MetaCyc_GJ7M_968_MONOMER, MetaCyc_GJ7M_2416_MONOMER, MetaCyc_GJ7M_4320_MONOMER, BCQ_3424, BCQ_3813, BCQ_5185, BCQ_2192, BCQ_5062, BCQ_1324, BCQ_3751, MetaCyc_GJ7M_34_MONOMER, BCQ_2234, MetaCyc_GJ7M_2221_MONOMER, BCQ_1358, BCQ_2670, BCQ_3348, BCQ_1323

Subsystem: Lysine degradation